Model Exported from COBRA Toolbox (emilpaulitz/PCM): MetaCyc:polyisoprenoid biosynthesis
Organism: an organism or community that the file does not name
5 reactions and 6 genes.

- [PR0101] Isopentenyl_diphosphate + Geranyl_diphosphate + 17.1978 prot_G00868 => Diphosphate, Pyrophosphate + [PR010301] trans_trans-Farnesyl_diphosphate in the chloroplast. (2E,6E)-farnesyl diphosphate synthase (EC 2.5.1.10), encoded by ATYo_0_3G23570.
- [PR0101] Isopentenyl_diphosphate + Geranyl_diphosphate + 18.3203 prot_G00947 => Diphosphate, Pyrophosphate + [PR010301] trans_trans-Farnesyl_diphosphate in the chloroplast. (2E,6E)-farnesyl diphosphate synthase (EC 2.5.1.10), encoded by ATYo_0_3G23610.
- [PR0101] Isopentenyl_diphosphate + Geranyl_diphosphate + 18.4019 prot_G00782 => Diphosphate, Pyrophosphate + [PR010301] trans_trans-Farnesyl_diphosphate in the chloroplast. (2E,6E)-farnesyl diphosphate synthase (EC 2.5.1.10), encoded by ATYo_0_3G38990.
- [PR0101] Isopentenyl_diphosphate + Geranyl_diphosphate + 17.4189 prot_G00582 + 16.606 prot_G00978 => Diphosphate, Pyrophosphate + [PR010301] trans_trans-Farnesyl_diphosphate in the chloroplast. (2E,6E)-farnesyl diphosphate synthase (EC 2.5.1.10), encoded by ATYo_0_2G18440 and ATYo_0_4G45840.
- [PR0101] Isopentenyl_diphosphate + Geranyl_diphosphate + 16.606 prot_G00978 + 18.932 prot_G00982 => Diphosphate, Pyrophosphate + [PR010301] trans_trans-Farnesyl_diphosphate in the chloroplast. (2E,6E)-farnesyl diphosphate synthase (EC 2.5.1.10), encoded by ATYo_0_4G44210 and ATYo_0_4G45840.